Transport, Extracellular in Komagataella phaffii GS115
Subsystem of P. pastoris model iMT1026 v3 (Ampholyt/ppa-yli-comparison), a genome-scale metabolic model of Komagataella phaffii GS115. It holds 171 reactions and 60 genes.

1. 2-hydroxybutyrate cotransport with proton (2HBt2)
   H+ [extracellular space] + 2-Hydroxybutyrate [extracellular space] <=> H+ [cytosol] + 2-Hydroxybutyrate [cytosol]

2. 8-Amino-7-oxononanoate reversible transport via proton symport (8AONNt2)
   H+ [extracellular space] + 8-Amino-7-oxononanoate [extracellular space] <=> H+ [cytosol] + 8-Amino-7-oxononanoate [cytosol]

3. D-arabinose reversible transport (ARAB_Dt)
   D-Arabinose [extracellular space] <=> D-Arabinose [cytosol]

4. 7,8-Diaminononanoate reversible transport via proton symport (DANNt2)
   H+ [extracellular space] + 7,8-Diaminononanoate [extracellular space] <=> H+ [cytosol] + 7,8-Diaminononanoate [cytosol]

5. potassium transport in via proton symport (Kt2)
   H+ [extracellular space] + potassium [extracellular space] <=> H+ [cytosol] + potassium [cytosol]

6. melibiose transport in via symport (MELIBt2)
   H+ [extracellular space] + Melibiose [extracellular space] => H+ [cytosol] + Melibiose [cytosol]

7. sucrose transport in via proton symport (SUCRt2)
   H+ [extracellular space] + Sucrose [extracellular space] => H+ [cytosol] + Sucrose [cytosol]

8. 2-methylbutyl transport (extracellular) (2MBACt)
   2-methylbutyl acetate [cytosol] => 2-methylbutyl acetate [extracellular space]

9. Acetyl-CoA:alcohol O-acetyltransferase (ACESt)
   ethylacetate [cytosol] => ethylacetate [extracellular space]

10. Isoamyl acetate transport (IAMACt)
   Isoamyl acetate [cytosol] => Isoamyl acetate [extracellular space]

11. isobutyl acetate transport (IBUTACt)
   isobutyl acetate [cytosol] => isobutyl acetate [extracellular space]

12. Phenethyl acetate transport (PHEACt)
   Phenethyl acetate [cytosol] => Phenethyl acetate [extracellular space]

13. Taurine transport (TAURt)
   Taurine [cytosol] <=> Taurine [extracellular space]

14. 5-Aminolevulinate transport in via proton symport (5AOPt2)
   H+ [extracellular space] + 5-Aminolevulinate [extracellular space] => H+ [cytosol] + 5-Aminolevulinate [cytosol]

15. 4-aminobutyrate reversible transport in via proton symport (ABUTt2r)
   H+ [extracellular space] + 4-Aminobutanoate [extracellular space] <=> H+ [cytosol] + 4-Aminobutanoate [cytosol]
   Genes: PAS_chr2-1_0129 or PAS_chr3_0511

16. citrate reversible transport via symport (CITt2r)
   H+ [extracellular space] + Citrate [extracellular space] <=> H+ [cytosol] + Citrate [cytosol]

17. Octadecynoate (n-C18:2) transport in via uniport (OCDCYAt)
   octadecadienoate [extracellular space] => octadecadienoate [cytosol]

18. PAP reversible uniport (PAPt)
   Adenosine 3',5'-bisphosphate [extracellular space] <=> Adenosine 3',5'-bisphosphate [cytosol]

19. D-alanine reversible transport via proton symport (ALADt2r)
   H+ [extracellular space] + D-Alanine [extracellular space] <=> H+ [cytosol] + D-Alanine [cytosol]

20. episterol reversible transport (EPISTt)
   episterol [extracellular space] <=> episterol [cytosol]
   Genes: PAS_chr2-1_0280

21. D-phenylalanine reversible transport via proton symport (PHEDt2r)
   H+ [extracellular space] + D-Phenylalanine [extracellular space] <=> H+ [cytosol] + D-Phenylalanine [cytosol]

22. acetaldehyde reversible transport (ACALDt)
   Acetaldehyde [extracellular space] <=> Acetaldehyde [cytosol]

23. acetate reversible transport via proton symport (ACt2e)
   H+ [extracellular space] + Acetate [extracellular space] => H+ [cytosol] + Acetate [cytosol]
   Genes: PAS_chr3_0606 Closed in the default model.

24. acetate transporter (ACtr)
   Acetate [extracellular space] <=> Acetate [cytosol]
   Genes: PAS_chr1-1_0418

25. adenine transport in via proton symport (ADEt2)
   H+ [extracellular space] + Adenine [extracellular space] => H+ [cytosol] + Adenine [cytosol]
   Genes: PAS_chr1-3_0153 or PAS_chr4_0514

26. adenosine transport in via proton symport (ADNt2)
   H+ [extracellular space] + Adenosine [extracellular space] => H+ [cytosol] + Adenosine [cytosol]
   Genes: PAS_chr2-1_0257

27. L-alanine reversible transport via proton symport (ALAt2r)
   H+ [extracellular space] + L-Alanine [extracellular space] <=> H+ [cytosol] + L-Alanine [cytosol]
   Genes: PAS_chr4_0287 or PAS_chr1-4_0479 or PAS_chr2-1_0129 or PAS_chr1-1_0030 or PAS_chr2-1_0649

28. allantoate irreversible uniport (ALLTTti)
   Allantoate [extracellular space] => Allantoate [cytosol]
   Genes: PAS_chr1-1_0287

29. S-adenosyl-L-methionine transport in via proton symport (AMETt2)
   H+ [extracellular space] + S-Adenosyl-L-methionine [extracellular space] => H+ [cytosol] + S-Adenosyl-L-methionine [cytosol]
   Genes: PAS_chr1-1_0203

30. L-arabinoase extracellular transport (ARAB_Lt)
   L-Arabinose [extracellular space] <=> L-Arabinose [cytosol]

31. L-arganine reversible transport via proton symport (ARGt2r)
   H+ [extracellular space] + L-Arginine [extracellular space] <=> H+ [cytosol] + L-Arginine [cytosol]
   Genes: PAS_chr1-4_0601 or PAS_chr1-1_0030

32. L-asparagine reversible transport via proton symport (ASNt2r)
   L-Asparagine [extracellular space] + H+ [extracellular space] <=> H+ [cytosol] + L-Asparagine [cytosol]
   Genes: PAS_chr4_0287 or PAS_chr1-4_0479 or PAS_chr1-1_0203 or PAS_chr1-1_0030

33. L-aspartate reversible transport via proton symport (ASPt2r)
   L-Aspartate [extracellular space] + H+ [extracellular space] <=> H+ [cytosol] + L-Aspartate [cytosol]
   Genes: PAS_chr4_0287 or PAS_chr1-4_0601 or PAS_chr1-1_0030 or PAS_chr2-1_0649

34. ATPase, cytosolic (ATPS), EC 3.6.3.6
   H2O [cytosol] + ATP [cytosol] => Phosphate [cytosol] + ADP [cytosol] + H+ [extracellular space]
   Genes: PAS_chr1-1_0002

35. Biotin uptake (BTNt2i)
   H+ [extracellular space] + Biotin [extracellular space] => H+ [cytosol] + Biotin [cytosol]
   Genes: PAS_c034_0024

36. choline transport via proton symport (CHLt2)
   H+ [extracellular space] + Choline [extracellular space] => H+ [cytosol] + Choline [cytosol]
   Genes: PAS_chr3_0511

37. L-carnitine reversible transport (CRNt)
   Carnitine [extracellular space] <=> Carnitine [cytosol]
   Genes: PAS_chr2-1_0049

38. cytosine transport in via proton symport (CSNt2)
   H+ [extracellular space] + Cytosine [extracellular space] => H+ [cytosol] + Cytosine [cytosol]
   Genes: PAS_chr1-3_0153 or PAS_chr4_0514

39. L-cysteine reversible transport via proton symport (CYSt2r)
   H+ [extracellular space] + L-Cysteine [extracellular space] <=> H+ [cytosol] + L-Cysteine [cytosol]
   Genes: PAS_chr1-4_0479 or PAS_chr1-1_0203 or PAS_chr1-1_0030

40. cytidine transport in via proton symport (CYTDt2)
   H+ [extracellular space] + Cytidine [extracellular space] => H+ [cytosol] + Cytidine [cytosol]
   Genes: PAS_chr2-1_0257

41. deoxyadenosine transport in via proton symport (DADNt2)
   H+ [extracellular space] + Deoxyadenosine [extracellular space] => H+ [cytosol] + Deoxyadenosine [cytosol]

42. deoxycytidine transport in via proton symport (DCYTt2)
   H+ [extracellular space] + Deoxycytidine [extracellular space] => H+ [cytosol] + Deoxycytidine [cytosol]

43. deoxyguanosine transport in via proton symport (DGSNt2)
   H+ [extracellular space] + Deoxyguanosine [extracellular space] => H+ [cytosol] + Deoxyguanosine [cytosol]

44. deoxyinosine transport in via proton symport (DINSt2)
   H+ [extracellular space] + Deoxyinosine [extracellular space] => H+ [cytosol] + Deoxyinosine [cytosol]

45. dTTP reversible uniport (DTTPt)
   dTTP [extracellular space] <=> dTTP [cytosol]

46. deoxyuridine transport in via proton symport (DURIt2)
   H+ [extracellular space] + Deoxyuridine [extracellular space] => H+ [cytosol] + Deoxyuridine [cytosol]

47. ergosterol reversible transport (ERGSTt)
   Ergosterol [extracellular space] <=> Ergosterol [cytosol]
   Genes: PAS_chr2-1_0280

48. ethanolamine transport via diffusion (extracellular) (ETHAt)
   Ethanolamine [extracellular space] <=> Ethanolamine [cytosol]

49. D-fructose transport in via proton symport (FRUt2)
   H+ [extracellular space] + D-Fructose [extracellular space] => H+ [cytosol] + D-Fructose [cytosol]
   Genes: PAS_chr1-4_0570

50. fumarate reversible transport via symport (FUMt2r)
   H+ [extracellular space] + Fumarate [extracellular space] <=> H+ [cytosol] + Fumarate [cytosol]

51. glycero-3-phosphocholine transport (extracellular to cytosol) (G3PCt)
   sn-glycero-3-Phosphocholine [extracellular space] <=> sn-glycero-3-Phosphocholine [cytosol]
   Genes: PAS_chr3_0141

52. D-galactose transport in via proton symport (GALt2)
   H+ [extracellular space] + D-Galactose [extracellular space] => H+ [cytosol] + D-Galactose [cytosol]
   Genes: PAS_chr1-4_0570 or PAS_chr1-1_0028

53. D-glucosamine 6-phosphate reversible uniport (GAM6Pt)
   D-Glucosamine 6-phosphate [extracellular space] <=> D-Glucosamine 6-phosphate [cytosol]

54. Glycoaldehydye reversible transport (GCALDt)
   Glycolaldehyde [extracellular space] <=> Glycolaldehyde [cytosol]

55. glucose transport (uniport) (GLCt1)
   D-Glucose [extracellular space] => D-Glucose [cytosol]
   Genes: PAS_chr1-4_0570 or PAS_chr1-1_0028

56. L-glutamine reversible transport via proton symport (GLNt2r)
   H+ [extracellular space] + L-Glutamine [extracellular space] <=> H+ [cytosol] + L-Glutamine [cytosol]
   Genes: PAS_chr4_0287 or PAS_chr1-4_0479 or PAS_chr1-1_0203 or PAS_chr1-1_0030

57. L-glutamate transport via proton symport, reversible (GLUt2r)
   H+ [extracellular space] + L-Glutamate [extracellular space] <=> H+ [cytosol] + L-Glutamate [cytosol]
   Genes: PAS_chr4_0287 or PAS_chr1-4_0479 or PAS_chr1-4_0601 or PAS_chr1-1_0030 or PAS_chr1-1_0028

58. glycine reversible transport via proton symport (GLYt2r)
   H+ [extracellular space] + Glycine [extracellular space] <=> H+ [cytosol] + Glycine [cytosol]
   Genes: PAS_chr4_0287 or PAS_chr1-4_0479 or PAS_chr2-1_0129 or PAS_chr1-1_0030 or PAS_chr2-1_0659

59. guanosine transport in via proton symport (GSNt2)
   H+ [extracellular space] + Guanosine [extracellular space] => H+ [cytosol] + Guanosine [cytosol]

60. oxidized glutathione irreversible uniport (GTHOXti)
   Oxidized glutathione [extracellular space] => Oxidized glutathione [cytosol]

61. glutathione transport (GTHRDt2)
   Reduced glutathione [extracellular space] => Reduced glutathione [cytosol]
   Genes: PAS_chr4_0005

62. guanine reversible transport via proton symport (GUAt2r)
   H+ [extracellular space] + Guanine [extracellular space] <=> H+ [cytosol] + Guanine [cytosol]
   Genes: PAS_chr1-3_0153 or PAS_chr4_0514

63. Hexadecanoate (n-C16:0) transport in via uniport (HDCAt)
   Hexadecanoate [extracellular space] <=> Hexadecanoate [cytosol]

64. hexadecenoate (n-C16:1) transport in via uniport (HDCEAt)
   Hexadecenoate [extracellular space] <=> Hexadecenoate [cytosol]

65. L-histidine reversible transport via proton symport (HISt2r)
   H+ [extracellular space] + L-Histidine [extracellular space] <=> H+ [cytosol] + L-Histidine [cytosol]
   Genes: PAS_chr1-4_0479 or PAS_chr1-1_0203 or PAS_chr1-1_0030

66. hypoxanthine reversible transport via proton symport (HXANt2r)
   H+ [extracellular space] + Hypoxanthine [extracellular space] <=> H+ [cytosol] + Hypoxanthine [cytosol]

67. Indoleacetaldehyde transport (extracellular) (ID3ACALDt)
   Indole-3-acetaldehyde [cytosol] <=> Indole-3-acetaldehyde [extracellular space]

68. L-isoleucine reversible transport via proton symport (ILEt2r)
   H+ [extracellular space] + L-Isoleucine [extracellular space] <=> H+ [cytosol] + L-Isoleucine [cytosol]
   Genes: PAS_chr1-4_0479 or PAS_chr1-1_0030

69. inosine transport in via proton symport (INSt2)
   H+ [extracellular space] + Inosine [extracellular space] => H+ [cytosol] + Inosine [cytosol]

70. inositol transport in via proton symport (INSTt2)
   H+ [extracellular space] + myo-Inositol [extracellular space] => H+ [cytosol] + myo-Inositol [cytosol]
   Genes: PAS_chr2-1_0489

71. L-leucine reversible transport via proton symport (LEUt2r)
   H+ [extracellular space] + L-Leucine [extracellular space] <=> H+ [cytosol] + L-Leucine [cytosol]
   Genes: PAS_chr1-4_0479 or PAS_chr1-1_0203 or PAS_chr1-1_0030

72. L-lactate reversible transport via proton symport (L_LACt2r)
   H+ [extracellular space] + L-Lactate [extracellular space] => H+ [cytosol] + L-Lactate [cytosol]
   Genes: PAS_chr3_0440 Closed in the default model.

73. (S)-Lactate permease (L_LACt)
   L-Lactate [extracellular space] <=> L-Lactate [cytosol]
   Genes: PAS_chr3_0440

74. L-lysine reversible transport via proton symport (LYSt2r)
   H+ [extracellular space] + L-Lysine [extracellular space] <=> H+ [cytosol] + L-Lysine [cytosol]
   Genes: PAS_chr1-1_0030 or PAS_chr1-1_0341

75. L-malate reversible transport via proton symport (MALt2r)
   H+ [extracellular space] + L-Malate [extracellular space] <=> H+ [cytosol] + L-Malate [cytosol]

76. alpha-ketoglutarate/malate transporter (AKGMAL)
   2-Oxoglutarate [cytosol] + L-Malate [extracellular space] <=> L-Malate [cytosol] + 2-Oxoglutarate [extracellular space]

77. 2-oxoglutarate reversible transport via symport (AKGt2r)
   H+ [extracellular space] + 2-Oxoglutarate [extracellular space] <=> H+ [cytosol] + 2-Oxoglutarate [cytosol]

78. maltose transport in via proton symport (MALTt2)
   H+ [extracellular space] + Maltose [extracellular space] => H+ [cytosol] + Maltose [cytosol]
   Genes: PAS_chr4_0011

79. D-mannose transport in via proton symport (MANt2)
   H+ [extracellular space] + D-Mannose [extracellular space] => H+ [cytosol] + D-Mannose [cytosol]
   Genes: PAS_chr1-4_0570

80. L-methionine reversible transport via proton symport (METt2r)
   H+ [extracellular space] + L-Methionine [extracellular space] <=> H+ [cytosol] + L-Methionine [cytosol]
   Genes: PAS_chr2-1_0351 or PAS_chr1-1_0221 or PAS_chr1-4_0479 or PAS_chr1-1_0203 or PAS_chr1-1_0030 or PAS_chr3_0018 or PAS_chr4_0111

81. S-methylmethionine permease (MMETt2)
   H+ [extracellular space] + S-Methyl-L-methionine [extracellular space] => H+ [cytosol] + S-Methyl-L-methionine [cytosol]
   Genes: PAS_chr1-1_0203

82. sodium proton antiporter (H:NA is 1:1) (NAt3_1)
   H+ [extracellular space] + Sodium [cytosol] <=> H+ [cytosol] + Sodium [extracellular space]
   Genes: PAS_chr3_0409

83. nmntp (NMNTP)
   H+ [extracellular space] + Nicotinamide D-ribonucleotide [extracellular space] => H+ [cytosol] + Nicotinamide D-ribonucleotide [cytosol]

84. Octadecanoate (n-C18:0) transport in via uniport (OCDCAt)
   octadecanoate [extracellular space] <=> octadecanoate [cytosol]

85. orntithine reversible transport in via proton symport (ORNt2r)
   H+ [extracellular space] + Ornithine [extracellular space] <=> H+ [cytosol] + Ornithine [cytosol]
   Genes: PAS_chr1-1_0030 or PAS_chr1-4_0601

86. L-phenylalanine reversible transport via proton symport (PHEt2r)
   H+ [extracellular space] + L-Phenylalanine [extracellular space] <=> H+ [cytosol] + L-Phenylalanine [cytosol]
   Genes: PAS_chr1-4_0479 or PAS_chr1-1_0030

87. Pantothenate reversible transport via proton symport (PNTOt2)
   H+ [extracellular space] + (R)-Pantothenate [extracellular space] <=> H+ [cytosol] + (R)-Pantothenate [cytosol]
   Genes: PAS_c034_0024

88. L-proline reversible transport via proton symport (PROt2r)
   H+ [extracellular space] + L-Proline [extracellular space] <=> H+ [cytosol] + L-Proline [cytosol]
   Genes: PAS_chr2-1_0129 or PAS_chr1-1_0030 or PAS_chr2-1_0659

89. riboflavin transport in via proton symport (RIBFLVt2)
   Riboflavin [extracellular space] + H+ [extracellular space] => H+ [cytosol] + Riboflavin [cytosol]

90. L-sorbitol transport via passive diffusion (SBT_Lt)
   L-Sorbitol [extracellular space] <=> L-Sorbitol [cytosol]

91. L-serine reversible transport via proton symport (SERt2r)
   H+ [extracellular space] + L-Serine [extracellular space] <=> H+ [cytosol] + L-Serine [cytosol]
   Genes: PAS_chr4_0287 or PAS_chr1-4_0479 or PAS_chr1-1_0203 or PAS_chr1-4_0601 or PAS_chr1-1_0030

92. L-sorbose reversible transport (SRB_Lt)
   L-Sorbose [extracellular space] <=> L-Sorbose [cytosol]

93. succinate transport via proton symport (SUCCt2r)
   H+ [extracellular space] + Succinate [extracellular space] <=> H+ [cytosol] + Succinate [cytosol]

94. thymidine transport in via proton symport (THMDt2)
   H+ [extracellular space] + Thymidine [extracellular space] => H+ [cytosol] + Thymidine [cytosol]

95. Thiamine transport in via proton symport (THMt2)
   H+ [extracellular space] + Thiamine [extracellular space] => H+ [cytosol] + Thiamine [cytosol]
   Genes: PAS_chr3_0649

96. L-threonine reversible transport via proton symport (THRt2r)
   H+ [extracellular space] + L-Threonine [extracellular space] <=> H+ [cytosol] + L-Threonine [cytosol]
   Genes: PAS_chr1-4_0479 or PAS_chr1-1_0203 or PAS_chr1-1_0030

97. thymine reversible transport via proton antiport (THYMt3r)
   H+ [extracellular space] + Thymine [cytosol] <=> H+ [cytosol] + Thymine [extracellular space]

98. trehalose transport in via proton symporter (TREt2)
   Trehalose [extracellular space] + H+ [extracellular space] => H+ [cytosol] + Trehalose [cytosol]

99. L-tryptophan reversible transport via proton symport (TRPt2r)
   H+ [extracellular space] + L-Tryptophan [extracellular space] <=> H+ [cytosol] + L-Tryptophan [cytosol]
   Genes: PAS_chr1-4_0479 or PAS_chr1-1_0030

100. L-tyrosine reversible transport via proton symport (TYRt2r)
   H+ [extracellular space] + L-Tyrosine [extracellular space] <=> H+ [cytosol] + L-Tyrosine [cytosol]
   Genes: PAS_chr1-4_0479 or PAS_chr1-1_0030

101. uracil transport in via proton symport (URAt2)
   H+ [extracellular space] + Uracil [extracellular space] => H+ [cytosol] + Uracil [cytosol]
   Genes: PAS_chr3_0022

102. uridine transport in via proton symport (URIt2)
   H+ [extracellular space] + Uridine [extracellular space] => H+ [cytosol] + Uridine [cytosol]
   Genes: PAS_chr2-1_0257 or PAS_chr3_0022

103. L-valine reversible transport via proton symport (VALt2r)
   H+ [extracellular space] + L-Valine [extracellular space] <=> H+ [cytosol] + L-Valine [cytosol]
   Genes: PAS_chr1-4_0479 or PAS_chr1-1_0030

104. xanthine reversible transport (XANt)
   Xanthine [extracellular space] <=> Xanthine [cytosol]

105. xanthosine transport in via proton symport (XTSNt2)
   H+ [extracellular space] + Xanthosine [extracellular space] => H+ [cytosol] + Xanthosine [cytosol]

106. D-xylose reversible transport (XYLt)
   D-Xylose [extracellular space] <=> D-Xylose [cytosol]

107. Xylitol transport via passive diffusion (XYLTt)
   Xylitol [extracellular space] <=> Xylitol [cytosol]

108. zymosterol reversible transport (ZYMSTt)
   zymosterol [extracellular space] <=> zymosterol [cytosol]
   Genes: PAS_chr2-1_0280

109. 2-Methylbutanal transport (extracellular) (2MBALDt)
   2-Methylbutanal [cytosol] <=> 2-Methylbutanal [extracellular space]

110. 2-methyl-1-butanol transport (extracellular) (2MBTOHt)
   2-methyl-1-butanol [cytosol] <=> 2-methyl-1-butanol [extracellular space]

111. 2-methylpropanal transport (extracellular) (2MPPALt)
   2-methylpropanal [cytosol] <=> 2-methylpropanal [extracellular space]

112. 2-phenylethanol reversible transport (2PHETOHt)
   2-Phenylethanol [extracellular space] <=> 2-Phenylethanol [cytosol]

113. 2-Isopropylmalate transport, diffusion (3C3HMPt)
   3-Carboxy-3-hydroxy-4-methylpentanoate [cytosol] <=> 3-Carboxy-3-hydroxy-4-methylpentanoate [extracellular space]

114. 3-methylbutanal transport (extracellular) (3MBALDt)
   3-Methylbutanal [cytosol] <=> 3-Methylbutanal [extracellular space]

115. 3mop reversible trasport (3MOPt)
   (S)-3-Methyl-2-oxopentanoate [extracellular space] <=> (S)-3-Methyl-2-oxopentanoate [cytosol]

116. 4-Aminobenzoate mitochondrial transport via diffusion (4ABZt)
   4-Aminobenzoate [cytosol] <=> 4-Aminobenzoate [extracellular space]

117. (R,R)-butanediol transport (BTDt_RR)
   BDOH [cytosol] <=> BDOH [extracellular space]

118. fecosterol reversible transport (FECOSTt)
   fecosterol [extracellular space] <=> fecosterol [cytosol]
   Genes: PAS_chr2-1_0280

119. glycero-3-phospho-1-inositol transport (extracellular to cytosol) (G3PIt)
   sn-Glycero-3-phospho-1-inositol [extracellular space] <=> sn-Glycero-3-phospho-1-inositol [cytosol]
   Genes: PAS_chr3_0141

120. glyoxylate transport (GLXt)
   Glyoxylate [cytosol] <=> Glyoxylate [extracellular space]

121. isoamyl alcohol transport (extracellular) (IAMOHt)
   Isoamyl alcohol [cytosol] <=> Isoamyl alcohol [extracellular space]

122. isobutyl alcohol transport (extracellular) (IBUTOHt)
   Isobutyl alcohol [cytosol] <=> Isobutyl alcohol [extracellular space]

123. Tryptophol transport (extracellular (IND3ETHt)
   Indole-3-ethanol [cytosol] <=> Indole-3-ethanol [extracellular space]

124. lanosterol reversible transport (LANOSTt)
   Lanosterol [extracellular space] <=> Lanosterol [cytosol]
   Genes: PAS_chr2-1_0280

125. Nicotinic acid transport (NACt)
   Nicotinate [extracellular space] <=> Nicotinate [cytosol]
   Genes: PAS_chr1-1_0354

126. NADP transporter (NADPt)
   NADP [cytosol] <=> NADP [extracellular space]

127. N,N-bisformyl-dityrosine transport (extracellular) (NFORTYRt)
   N,N-bisformyl-dityrosine [cytosol] => N,N-bisformyl-dityrosine [extracellular space]
   Genes: PAS_chr2-2_0065

128. ammonia transport (efflux, cytosol to extracellular) (NH4ti)
   Ammonium [cytosol] => Ammonium [extracellular space]
   Genes: PAS_chr1-1_0158

129. Oxaloacetate transport (OAAt), EC 5.3.2.2
   Oxaloacetate [cytosol] <=> Oxaloacetate [extracellular space]

130. Phenylacetaldehyde transport (extracellular) (PACALDt)
   Phenylacetaldehyde [cytosol] <=> Phenylacetaldehyde [extracellular space]

131. sulfite transport (efflux, cytosol to extracellular) (SO3ti)
   Sulfite [cytosol] => Sulfite [extracellular space]
   Genes: PAS_chr2-2_0276

132. spermine transport via proton antiport irreversible (SPRMt2i)
   H+ [cytosol] + Spermine [extracellular space] => H+ [extracellular space] + Spermine [cytosol]
   Genes: PAS_chr1-4_0194 or PAS_chr4_0836 or PAS_chr1-4_0090

133. fatty acid transport (TTDCAtr)
   tetradecanoate [extracellular space] <=> tetradecanoate [cytosol]

134. sulfur diffusion (St)
   Sulfur [extracellular space] => Sulfur [cytosol]

135. Nitrate permease (NO3t)
   Nitrate [extracellular space] => Nitrate [cytosol]

136. acp permease (ACPt)
   acyl carrier protein [extracellular space] => acyl carrier protein [cytosol]

137. chitin permease (CHITINt)
   Chitin (monomer) [extracellular space] <=> Chitin (monomer) [cytosol]

138. Chitosan permease (CHITOSt)
   Chitosan [extracellular space] <=> Chitosan [cytosol]

139. (R)-Lactate permease (D_LACt)
   D-Lactate [extracellular space] <=> D-Lactate [cytosol]
   Genes: PAS_chr3_0440

140. Growth (growth)
   Biomass [cytosol] => Biomass [extracellular space]

141. D-mannitol transport via passive diffusion (MNTt)
   D-Mannitol [extracellular space] <=> D-Mannitol [cytosol]

142. Methanol extracellular transport (METOHte)
   Methanol [cytosol] <=> Methanol [extracellular space]

143. L-arabinitol transport via passive diffusion (L_ABTt)
   L-Arabinitol [extracellular space] <=> L-Arabinitol [cytosol]

144. allantoin irreversible uniport (ALLTNti)
   Allantoin [extracellular space] => Allantoin [cytosol]
   Genes: PAS_chr1-1_0287 or PAS_chr1-1_0354 or PAS_chr3_0022

145. CO2 transporter via diffusion (CO2t)
   CO2 [extracellular space] <=> CO2 [cytosol]

146. D-lactate transport via proton symport (D_LACt2)
   H+ [extracellular space] + D-Lactate [extracellular space] => H+ [cytosol] + D-Lactate [cytosol]
   Genes: PAS_chr3_0440 Closed in the default model.

147. ethanol reversible transport (ETOHt)
   Ethanol [extracellular space] <=> Ethanol [cytosol]

148. iron (II) transport (FE2t)
   Fe2+ [extracellular space] => Fe2+ [cytosol]
   Genes: PAS_chr4_0008 or PAS_chr2-2_0009

149. formate transport via diffusion (FORt)
   Formate [extracellular space] <=> Formate [cytosol]

150. H2O transport via diffusion (H2Ot)
   H2O [extracellular space] <=> H2O [cytosol]
   Genes: PAS_chr3_0763

151. ammonia reversible transport (NH4t)
   Ammonium [extracellular space] <=> Ammonium [cytosol]
   Genes: PAS_chr1-4_0394 or PAS_chr2-2_0391

152. o2 transport (diffusion) (O2t)
   Oxygen [extracellular space] <=> Oxygen [cytosol]

153. Octadecenoate (n-C18:1) transport in via uniport (OCDCEAt)
   octadecenoate [extracellular space] <=> octadecenoate [cytosol]

154. phosphate reversible transport via symport (PIt2r)
   Phosphate [extracellular space] + H+ [extracellular space] <=> H+ [cytosol] + Phosphate [cytosol]
   Genes: PAS_chr3_0495 or PAS_chr4_0337 or PAS_chr2-1_0235

155. D-sorbitol transport via passive diffusion (SBT_Dt)
   D-Sorbitol [extracellular space] <=> D-Sorbitol [cytosol]

156. sulfate irreversible uniport (SO4ti)
   Sulfate [extracellular space] => Sulfate [cytosol]
   Genes: PAS_chr1-1_0266 or PAS_chr3_0489

157. H+ diffusion (Ht)
   H+ [cytosol] => H+ [extracellular space]

158. D-arabinitol transport via passive diffusion (D_ABTt)
   D-Arabitol [cytosol] <=> D-Arabitol [extracellular space]

159. FAB transport (fabt)
   fab [cytosol] => fab [extracellular space]

160. ROL transport (ROLt)
   rol [cytosol] => rol [extracellular space] Closed in the default model.

161. L-rhamnose transport (RMNt)
   L-rhamnose [extracellular space] <=> L-rhamnose [cytosol]

162. pyruvate transport in via proton symport (PYRt2)
   H+ [extracellular space] + Pyruvate [extracellular space] => H+ [cytosol] + Pyruvate [cytosol]
   Genes: PAS_chr3_0440 Closed in the default model.

163. Pyruvate exchange, diffusion (PYRt)
   Pyruvate [cytosol] => Pyruvate [extracellular space]
   Genes: PAS_chr3_0440

164. urea reversible transport via proton symport (2 H+) (UREA2t2)
   2 H+ [extracellular space] + Urea [extracellular space] <=> 2 H+ [cytosol] + Urea [cytosol]
   Genes: PAS_chr2-1_0055

165. Urea transport via facilitate diffusion (UREAt)
   Urea [cytosol] => Urea [extracellular space]
   Genes: PAS_chr2-1_0055 or PAS_chr3_0024 or PAS_chr3_0282 or PAS_chr4_0439 Closed in the default model.

166. glycerol transport via symport (GLYCt2)
   H+ [extracellular space] + Glycerol [extracellular space] => H+ [cytosol] + Glycerol [cytosol]
   Genes: PAS_chr1-1_0069 Closed in the default model.

167. glycerol transport via channel (GLYCt)
   Glycerol [cytosol] <=> Glycerol [extracellular space]
   Genes: PAS_chr3_1099 or PAS_chr4_0269 or PAS_chr4_0784

168. putrescine transport in via proton antiport, irreversible (PTRCt3i)
   H+ [cytosol] + Putrescine [extracellular space] => H+ [extracellular space] + Putrescine [cytosol]
   Genes: PAS_chr1-4_0194 or PAS_chr4_0836

169. putrescine excretion (cytosol to extracellular) (PTRCtex2)
   Putrescine [cytosol] => Putrescine [extracellular space]
   Genes: PAS_chr2-2_0101 Closed in the default model.

170. spermidine transport in via proton antiport (SPMDt3i)
   H+ [cytosol] + Spermidine [extracellular space] => H+ [extracellular space] + Spermidine [cytosol]
   Genes: PAS_chr1-4_0194 or PAS_chr4_0836

171. spermidine excretion (cytosol to extracellular) (SPMDtex2)
   Spermidine [cytosol] => Spermidine [extracellular space]
   Genes: PAS_chr2-2_0101 Closed in the default model.